One subsystem of FNED7-bin-2_model_KBase_model (celawson87/reverseEcology), a genome-scale metabolic model of an organism or community that the file does not name: 10 reactions and 5 genes.
The model file names no subsystems; reactions are grouped by the subsystem or pathway that their identifiers have in BiGG, VMH, KEGG or MetaCyc, so a group may be only a fragment of its pathway.

1. 2 amino 4 hydroxy 6 D erythro 1 2 3 trihydroxypropyl 7 8 dihydropteridine glycolaldehyde lyase, EC 4.1.2.25
   Dihydroneopterin <-> Glycolaldehyde + 6-hydroxymethyl dihydropterin  (cytosol_0)
   Genes: FNED7-bin-2.genome.CDS.2355

2. ATP 2 amino 4 hydroxy 6 hydroxymethyl 7 8 dihydropteridine 6 pyrophosphotransferase, EC 2.7.6.3
   ATP + 6-hydroxymethyl dihydropterin <-> AMP + H+ + 2-Amino-4-hydroxy-6-hydroxymethyl-7-8-dihydropteridinediphosphate  (cytosol_0)
   Genes: FNED7-bin-2.genome.CDS.2354

3. 2 amino 4 hydroxy 6 hydroxymethyl 7 8 dihydropteridine diphosphate 4 aminobenzoate 2 amino 4 hydroxydihydropteridine 6 methenyltransferase, EC 2.5.1.15
   ABEE + 2-Amino-4-hydroxy-6-hydroxymethyl-7-8-dihydropteridinediphosphate -> PPi + H+ + Dihydropteroate  (cytosol_0)
   Genes: FNED7-bin-2.genome.CDS.2356

4. 2 amino 4 hydroxy 6 hydroxymethyl 7 8 dihydropteridine 4 aminobenzoate 2 amino 4 hydroxydihydropteridine 6 methenyltransferase, EC 2.5.1.15
   ABEE + 6-hydroxymethyl dihydropterin <-> H2O + Dihydropteroate  (cytosol_0)
   Genes: FNED7-bin-2.genome.CDS.2356

5. 7,8-dihydropteroate:L-glutamate ligase (ADP-forming), EC 6.3.2.12, 6.3.2.17
   ATP + L-Glutamate + Dihydropteroate -> ADP + Phosphate + H+ + Dihydrofolate  (cytosol_0)
   Genes: (FNED7-bin-2.genome.CDS.2451) and (FNED7-bin-2.genome.CDS.2451)

6. GTP 8 9 hydrolase, EC 3.5.4.16
   H2O + GTP -> Formamidopyrimidine nucleoside triphosphate  (cytosol_0)
   Genes: FNED7-bin-2.genome.CDS.2357

7. formamidopyrimidine nucleoside triphosphate amidohydrolase, EC 3.5.4.16
   H2O + Formamidopyrimidine nucleoside triphosphate <-> Formate + H+ + 2,5-Diaminopyrimidine nucleoside triphosphate  (cytosol_0)
   Genes: FNED7-bin-2.genome.CDS.2357

8. 2 5 Diaminopyrimidine nucleoside triphosphate mutase, EC 3.5.4.16
   2,5-Diaminopyrimidine nucleoside triphosphate <-> 2,5-Diamino-6-(5'-triphosphoryl-3',4'-trihydroxy-2'-oxopentyl)- amino-4-oxopyrimidine  (cytosol_0)
   Genes: FNED7-bin-2.genome.CDS.2357

9. 2 Amino 4 hydroxy 6 erythro 1 2 3 trihydroxypropyl dihydropteridine triphosphate hydrolase, EC 3.5.4.16
   2,5-Diamino-6-(5'-triphosphoryl-3',4'-trihydroxy-2'-oxopentyl)- amino-4-oxopyrimidine -> H2O + 7,8-Dihydroneopterin 3'-triphosphate  (cytosol_0)
   Genes: FNED7-bin-2.genome.CDS.2357

10. Tetrahydrofolate:L-glutamate gamma-ligase (ADP-forming), EC 6.3.2.17
   ATP + L-Glutamate + Tetrahydrofolate -> ADP + Phosphate + H+ + THF-L-glutamate  (cytosol_0)
   Genes: (FNED7-bin-2.genome.CDS.2451) and (FNED7-bin-2.genome.CDS.2451)

Subsystem: Folate biosynthesis